Histidine metabolism in an organism or community that the file does not name
Subsystem of G62_gf (liaochen1988/Deep_learning_metabolomics_Sergei), a genome-scale metabolic model of an organism or community that the file does not name. It holds 7 reactions and 1 gene.
The model file names no subsystems; reactions are grouped by the subsystem or pathway that their identifiers have in BiGG, VMH, KEGG or MetaCyc, so a group may be only a fragment of its pathway.

reaction | equation | compartment | EC | gene rule | PMID
1-(5-phosphoribosyl)-5-[(5-phosphoribosylamino)methylideneamino)imidazole-4-carboxamide isomerase | 1-(5-Phosphoribosyl)-5-[(5-phosphoribosylamino)methylideneamino]imidazole-4-carboxamide <=> 5-[(5-phospho-1-deoxyribulos-1-ylamino)methylideneamino]-1-(5-phosphoribosyl)imidazole-4-carboxamide | cytosol | 5.3.1.16 | - | -
Imidazole-glycerol-3-phosphate synthase | L-Glutamine + 5-[(5-phospho-1-deoxyribulos-1-ylamino)methylideneamino]-1-(5-phosphoribosyl)imidazole-4-carboxamide => 5-Amino-1-(5-Phospho-D-ribosyl)imidazole-4-carboxamide + D-erythro-1-(Imidazol-4-yl)glycerol 3-phosphate + L-Glutamate + H+ | cytosol | 2.4.2.-, 4.1.3.- | - | -
Histidinol-phosphate transaminase | L-Glutamate + 3-(Imidazol-4-yl)-2-oxopropyl phosphate => 2-Oxoglutarate + L-Histidinol phosphate | cytosol | 2.6.1.9 | - | -
Histidinol-phosphatase | H2O + L-Histidinol phosphate => L-Histidinol + Phosphate | cytosol | 3.1.3.15 | FOGANPOJ_00647 | -
Histidinol dehydrogenase, cytosol | H2O + L-Histidinol + 2 NAD+ => 3 H+ + L-Histidine + 2 NADH | cytosol | 1.1.1.23 | - | -
Phosphoribosylpyrophosphate synthetase | ATP + Alpha-D-Ribose 5-phosphate <=> AMP + H+ + 5-Phospho-alpha-D-ribose 1-diphosphate | cytosol | 2.7.6.1 | - | -
ATP phosphoribosyltransferase | ATP + 5-Phospho-alpha-D-ribose 1-diphosphate => Diphosphate + 1-(5-Phosphoribosyl)-ATP | cytosol | 2.4.2.17 | - | -